One subsystem of Malus_domestica_SEED_model (dengxiao01/model_contorl), a genome-scale metabolic model of Malus domestica: 9 reactions and 4 genes.
The model file names no subsystems; reactions are grouped by the subsystem or pathway that their identifiers have in BiGG, VMH, KEGG or MetaCyc, so a group may be only a fragment of its pathway.

- 2-Oxoglutarate + L-Isoleucine <=> L-Glutamate + 3MOP in the cytosol_0. Isoleucine transaminase (EC 2.6.1.42), encoded by MDP0000322776 or MDP0000258718 or MDP0000380530 or MDP0000160474.
- 2-Oxoglutarate + L-Leucine <=> L-Glutamate + 4MOP in the cytosol_0. branched chain amino acid transaminase (EC 2.6.1.42, 2.6.1.6, 2.6.1.67), encoded by MDP0000322776 or MDP0000258718 or MDP0000380530 or MDP0000160474.
- 2-Oxoglutarate + L-Valine <=> L-Glutamate + 3-Methyl-2-oxobutanoate in the cytosol_0. Valine transaminase (EC 2.6.1.42, 2.6.1.6), encoded by MDP0000322776 or MDP0000258718 or MDP0000380530 or MDP0000160474.
- 2-Oxoglutarate + L-Isoleucine <=> L-Glutamate + 3MOP in the stroma_0. Isoleucine transaminase d0 (EC 2.6.1.42), encoded by MDP0000322776 or MDP0000258718 or MDP0000380530 or MDP0000160474.
- 2-Oxoglutarate + L-Leucine <=> L-Glutamate + 4MOP in the stroma_0. branched chain amino acid transaminase d0 (EC 2.6.1.42, 2.6.1.6, 2.6.1.67), encoded by MDP0000322776 or MDP0000258718 or MDP0000380530 or MDP0000160474.
- 2-Oxoglutarate + L-Valine <=> L-Glutamate + 3-Methyl-2-oxobutanoate in the stroma_0. Valine transaminase d0 (EC 2.6.1.42, 2.6.1.6), encoded by MDP0000322776 or MDP0000258718 or MDP0000380530 or MDP0000160474.
- 2-Oxoglutarate + L-Isoleucine <=> L-Glutamate + 3MOP in the mitochondria_0. Isoleucine transaminase m0 (EC 2.6.1.42), encoded by MDP0000322776 or MDP0000258718 or MDP0000380530 or MDP0000160474.
- 2-Oxoglutarate + L-Leucine <=> L-Glutamate + 4MOP in the mitochondria_0. branched chain amino acid transaminase m0 (EC 2.6.1.42, 2.6.1.6, 2.6.1.67), encoded by MDP0000322776 or MDP0000258718 or MDP0000380530 or MDP0000160474.
- 2-Oxoglutarate + L-Valine <=> L-Glutamate + 3-Methyl-2-oxobutanoate in the mitochondria_0. Valine transaminase m0 (EC 2.6.1.42, 2.6.1.6), encoded by MDP0000322776 or MDP0000258718 or MDP0000380530 or MDP0000160474.

Genes: MDP0000322776, MDP0000258718, MDP0000380530, MDP0000160474

Subsystem: Valine, leucine and isoleucine degradation